Pathway: Carbon metabolism - Mannheimia varigena USDA-ARS-USMARC-1388
KEGG pathway mve01200
Organism: Mannheimia varigena USDA-ARS-USMARC-1388 (Prokaryotes > Bacteria > other Gammaproteobacteria > Mannheimia)
The steps and any description are KEGG's general ones. This genome's genes are matched to them by orthology.
Only part of this genome's gene assignments is listed here.
Class: Pathway map

Citrate cycle (TCA cycle, Krebs cycle) (module M00009, complete in this genome):
1) Acetyl-CoA + Oxaloacetate <=> Citrate. Citrate + CoA <=> Acetyl-CoA + H2O + Oxaloacetate (R00351, EC 2.3.3.1). Catalysed by citrate synthase: X875_10870.
2) Citrate => Isocitrate. Citrate <=> cis-Aconitate + H2O (R01325, EC 4.2.1.3). Catalysed by aconitate hydratase 2 / 2-methylisocitrate dehydratase: X875_10890. Then: Isocitrate <=> cis-Aconitate + H2O (R01900, EC 4.2.1.3). Catalysed by aconitate hydratase 2 / 2-methylisocitrate dehydratase: X875_10890. Alternatively: Citrate <=> Isocitrate (R01324, EC 4.2.1.3). Catalysed by aconitate hydratase 2 / 2-methylisocitrate dehydratase: X875_10890.
3) Isocitrate => 2-Oxoglutarate. Isocitrate + NADP+ <=> Oxalosuccinate + NADPH + H+ (R01899, EC 1.1.1.42). Catalysed by isocitrate dehydrogenase: X875_10880. Then: Oxalosuccinate <=> 2-Oxoglutarate + CO2 (R00268, EC 1.1.1.42). Catalysed by isocitrate dehydrogenase: X875_10880. Alternatively: Isocitrate + NADP+ <=> 2-Oxoglutarate + CO2 + NADPH + H+ (R00267, EC 1.1.1.42). Catalysed by isocitrate dehydrogenase: X875_10880.
4) 2-Oxoglutarate + Enzyme N6-(lipoyl)lysine => [Dihydrolipoyllysine-residue succinyltransferase] S-succinyldihydrolipoyllysine. 2-Oxoglutarate + Thiamin diphosphate <=> 3-Carboxy-1-hydroxypropyl-ThPP + CO2 (R00621, EC 1.2.4.2). Catalysed by 2-oxoglutarate dehydrogenase E1 component: X875_9630. Then: 3-Carboxy-1-hydroxypropyl-ThPP + Enzyme N6-(lipoyl)lysine <=> [Dihydrolipoyllysine-residue succinyltransferase] S-succinyldihydrolipoyllysine + Thiamin diphosphate (R03316, EC 1.2.4.2). Catalysed by 2-oxoglutarate dehydrogenase E1 component: X875_9630. Alternatively: 2-Oxoglutarate + Enzyme N6-(lipoyl)lysine <=> [Dihydrolipoyllysine-residue succinyltransferase] S-succinyldihydrolipoyllysine + CO2 (R01700, EC 1.2.4.2). Catalysed by 2-oxoglutarate dehydrogenase E1 component: X875_9630.
5) [Dihydrolipoyllysine-residue succinyltransferase] S-succinyldihydrolipoyllysine => Succinyl-CoA + Enzyme N6-(dihydrolipoyl)lysine. Succinyl-CoA + Enzyme N6-(dihydrolipoyl)lysine <=> CoA + [Dihydrolipoyllysine-residue succinyltransferase] S-succinyldihydrolipoyllysine (R02570, EC 2.3.1.61). Catalysed by 2-oxoglutarate dehydrogenase E2 component (dihydrolipoamide succinyltransferase): X875_9620.
6) Enzyme N6-(dihydrolipoyl)lysine => Enzyme N6-(lipoyl)lysine. Enzyme N6-(dihydrolipoyl)lysine + NAD+ <=> Enzyme N6-(lipoyl)lysine + NADH + H+ (R07618, EC 1.8.1.4). Catalysed by dihydrolipoyl dehydrogenase: X875_12050.
7) Succinyl-CoA <=> Succinate. ATP + Succinate + CoA <=> ADP + Orthophosphate + Succinyl-CoA (R00405, EC 6.2.1.5). Catalysed by succinyl-CoA synthetase alpha subunit: X875_9600; succinyl-CoA synthetase beta subunit: X875_9610.
8) Succinate <=> Fumarate. Quinone + Succinate <=> Hydroquinone + Fumarate (R02164, EC 1.3.5.1). Catalysed by succinate dehydrogenase flavoprotein subunit: X875_20400; succinate dehydrogenase iron-sulfur subunit: X875_20390; succinate dehydrogenase subunit C: X875_20380; succinate dehydrogenase subunit D: X875_20370.
9) Fumarate <=> (S)-Malate. (S)-Malate <=> Fumarate + H2O (R01082, EC 4.2.1.2). Catalysed by fumarate hydratase, class II: X875_710.
10) (S)-Malate <=> Oxaloacetate. (S)-Malate + NAD+ <=> Oxaloacetate + NADH + H+ (R00342, EC 1.1.1.37). Catalysed by malate dehydrogenase: X875_4510.

Pentose phosphate pathway, oxidative phase, glucose-6P => ribulose-5P (module M00006, complete in this genome):
1) beta-D-Glucose 6-phosphate => D-Glucono-1,5-lactone 6-phosphate. beta-D-Glucose 6-phosphate + NADP+ <=> D-Glucono-1,5-lactone 6-phosphate + NADPH + H+ (R02736, EC 1.1.1.363, 1.1.1.49). Catalysed by glucose-6-phosphate 1-dehydrogenase: X875_3330. Alternatively: beta-D-Glucose 6-phosphate + NAD+ <=> D-Glucono-1,5-lactone 6-phosphate + NADH + H+ (R10907, EC 1.1.1.363). Catalysed by glucose-6-phosphate 1-dehydrogenase: X875_3330.
2) D-Glucono-1,5-lactone 6-phosphate => 6-Phospho-D-gluconate. D-Glucono-1,5-lactone 6-phosphate + H2O <=> 6-Phospho-D-gluconate (R02035, EC 3.1.1.31). Catalysed by 6-phosphogluconolactonase: X875_3340.
3) 6-Phospho-D-gluconate => D-Ribulose 5-phosphate. 6-Phospho-D-gluconate + NADP+ <=> D-Ribulose 5-phosphate + CO2 + NADPH + H+ (R01528, EC 1.1.1.44). Catalysed by 6-phosphogluconate dehydrogenase: X875_3370. Alternatively: 6-Phospho-D-gluconate + NAD+ <=> D-Ribulose 5-phosphate + CO2 + NADH + H+ (R10221, EC 1.1.1.343). Catalysed by 6-phosphogluconate dehydrogenase: X875_3370.

Glycolysis, core module involving three-carbon compounds (module M00002, complete in this genome):
1) Glycerone phosphate <=> D-Glyceraldehyde 3-phosphate. D-Glyceraldehyde 3-phosphate <=> Glycerone phosphate (R01015, EC 5.3.1.1). Catalysed by triosephosphate isomerase (TIM): X875_2950.
2) D-Glyceraldehyde 3-phosphate <=> 3-Phospho-D-glyceroyl phosphate. D-Glyceraldehyde 3-phosphate + Orthophosphate + NAD+ <=> 3-Phospho-D-glyceroyl phosphate + NADH + H+ (R01061, EC 1.2.1.12). Catalysed by glyceraldehyde 3-phosphate dehydrogenase (phosphorylating): X875_9860.
3) 3-Phospho-D-glyceroyl phosphate <=> 3-Phospho-D-glycerate. Reaction R01512.
4) 3-Phospho-D-glycerate <=> 2-Phospho-D-glycerate. 2-Phospho-D-glycerate <=> 3-Phospho-D-glycerate (R01518, EC 5.4.2.11). Catalysed by 2,3-bisphosphoglycerate-dependent phosphoglycerate mutase: X875_9160.
5) 2-Phospho-D-glycerate <=> Phosphoenolpyruvate. Reaction R00658.
6) Phosphoenolpyruvate => Pyruvate. ATP + Pyruvate <=> ADP + Phosphoenolpyruvate (R00200, EC 2.7.1.40). Catalysed by pyruvate kinase: X875_14870.

Pentose phosphate pathway, non-oxidative phase, fructose-6P => ribose-5P (module M00007, complete in this genome):
1) D-Fructose 6-phosphate + D-Glyceraldehyde 3-phosphate <=> D-Erythrose 4-phosphate + D-Xylulose 5-phosphate (R01067, EC 2.2.1.1). Catalysed by transketolase: X875_6850.
2) D-Erythrose 4-phosphate + D-Fructose 6-phosphate <=> Sedoheptulose 7-phosphate + D-Glyceraldehyde 3-phosphate. Reaction R08575.
3) Sedoheptulose 7-phosphate + D-Glyceraldehyde 3-phosphate <=> D-Ribose 5-phosphate + D-Xylulose 5-phosphate (R01641, EC 2.2.1.1). Catalysed by transketolase: X875_6850.
4) D-Xylulose 5-phosphate <=> D-Ribulose 5-phosphate. D-Ribulose 5-phosphate <=> D-Xylulose 5-phosphate (R01529, EC 5.1.3.1). Catalysed by ribulose-phosphate 3-epimerase: X875_2860.
5) D-Ribulose 5-phosphate <=> D-Ribose 5-phosphate. Reaction R01056.

Cysteine biosynthesis, serine => cysteine (module M00021, complete in this genome):
1) L-Serine => O-Acetyl-L-serine. L-Serine + Acetyl-CoA <=> O-Acetyl-L-serine + CoA (R00586, EC 2.3.1.30). Catalysed by serine O-acetyltransferase: X875_3170.
2) O-Acetyl-L-serine + Hydrogen sulfide => L-Cysteine. O-Acetyl-L-serine + Hydrogen sulfide <=> L-Cysteine + Acetate (R00897, EC 2.5.1.47). Catalysed by cysteine synthase: X875_5780.

Phosphate acetyltransferase-acetate kinase pathway, acetyl-CoA => acetate (module M00579, complete in this genome):
1) Acetyl-CoA <=> Acetyl phosphate. Acetyl-CoA + Orthophosphate <=> CoA + Acetyl phosphate (R00230, EC 2.3.1.8). Catalysed by phosphate acetyltransferase: X875_11000.
2) Acetyl phosphate <=> Acetate. ATP + Acetate <=> ADP + Acetyl phosphate (R00315, EC 2.7.2.1). Catalysed by acetate kinase: X875_10990.

Reductive pentose phosphate cycle (Calvin cycle) (module M00165, partly present):
1) CO2 + D-Ribulose 1,5-bisphosphate => 3-Phospho-D-glycerate. Reaction R00024.
2) 3-Phospho-D-glycerate <=> 3-Phospho-D-glyceroyl phosphate. Reaction R01512.
3) 3-Phospho-D-glyceroyl phosphate <=> D-Glyceraldehyde 3-phosphate. Reaction R01061 (X875_9860), as in step 2 of module M00002.
4) D-Glyceraldehyde 3-phosphate <=> Glycerone phosphate. Reaction R01015 (X875_2950), as in step 1 of module M00002.
5) D-Glyceraldehyde 3-phosphate + Glycerone phosphate <=> D-Fructose 1,6-bisphosphate. D-Fructose 1,6-bisphosphate <=> Glycerone phosphate + D-Glyceraldehyde 3-phosphate (R01068, EC 4.1.2.13). Catalysed by fructose-bisphosphate aldolase, class II: X875_14510.
6) D-Fructose 1,6-bisphosphate => D-Fructose 6-phosphate. D-Fructose 1,6-bisphosphate + H2O <=> D-Fructose 6-phosphate + Orthophosphate (R00762, EC 3.1.3.11). Catalysed by fructose-1,6-bisphosphatase II: X875_11080; fructose-1,6-bisphosphatase I: X875_18070.
7) D-Fructose 6-phosphate + D-Glyceraldehyde 3-phosphate <=> D-Erythrose 4-phosphate + D-Xylulose 5-phosphate. Reaction R01067 (X875_6850), as in step 1 of module M00007.
8) D-Erythrose 4-phosphate + Glycerone phosphate => Sedoheptulose 1,7-bisphosphate. Sedoheptulose 1,7-bisphosphate <=> Glycerone phosphate + D-Erythrose 4-phosphate (R01829, EC 4.1.2.13). Catalysed by fructose-bisphosphate aldolase, class II: X875_14510.
9) From the product of step 7: D-Erythrose 4-phosphate + D-Fructose 6-phosphate <=> Sedoheptulose 7-phosphate + D-Glyceraldehyde 3-phosphate. Reaction R08575.
10) From the product of step 8: Sedoheptulose 1,7-bisphosphate => Sedoheptulose 7-phosphate. Reaction R01845.
11) Sedoheptulose 7-phosphate + D-Glyceraldehyde 3-phosphate <=> D-Ribose 5-phosphate + D-Xylulose 5-phosphate. Reaction R01641 (X875_6850), as in step 3 of module M00007.
12) D-Ribose 5-phosphate <=> D-Ribulose 5-phosphate. Reaction R01056.
13) From the product of step 11: D-Xylulose 5-phosphate <=> D-Ribulose 5-phosphate. Reaction R01529 (X875_2860), as in step 4 of module M00007.
14) D-Ribulose 5-phosphate => D-Ribulose 1,5-bisphosphate. Reaction R01523.

Glycolysis (Embden-Meyerhof pathway), glucose => pyruvate (module M00001, partly present):
1) alpha-D-Glucose => alpha-D-Glucose 6-phosphate. Reaction R01786 or R02189 or R09085.
2) alpha-D-Glucose 6-phosphate <=> D-Fructose 6-phosphate (R13199, EC 5.3.1.9). Catalysed by glucose-6-phosphate isomerase: X875_5380.
3) D-Fructose 6-phosphate => D-Fructose 1,6-bisphosphate. ATP + D-Fructose 6-phosphate <=> ADP + D-Fructose 1,6-bisphosphate (R00756, EC 2.7.1.11). Catalysed by 6-phosphofructokinase 1: X875_13660.
4) D-Fructose 1,6-bisphosphate <=> Glycerone phosphate + D-Glyceraldehyde 3-phosphate. Reaction R01068 (X875_14510), as in step 5 of module M00165.
5) Glycerone phosphate <=> D-Glyceraldehyde 3-phosphate. Reaction R01015 (X875_2950), as in step 1 of module M00002.
6) D-Glyceraldehyde 3-phosphate <=> 3-Phospho-D-glyceroyl phosphate. Reaction R01061 (X875_9860), as in step 2 of module M00002.
7) 3-Phospho-D-glyceroyl phosphate <=> 3-Phospho-D-glycerate. Reaction R01512.
8) 3-Phospho-D-glycerate <=> 2-Phospho-D-glycerate. Reaction R01518 (X875_9160), as in step 4 of module M00002.
9) 2-Phospho-D-glycerate <=> Phosphoenolpyruvate. Reaction R00658.
10) Phosphoenolpyruvate => Pyruvate. Reaction R00200 (X875_14870), as in step 6 of module M00002.

C4-dicarboxylic acid cycle, phosphoenolpyruvate carboxykinase type (module M00170, partly present):
1) Phosphoenolpyruvate => Oxaloacetate. Orthophosphate + Oxaloacetate <=> H2O + Phosphoenolpyruvate + CO2 (R00345, EC 4.1.1.31). Catalysed by phosphoenolpyruvate carboxylase: X875_13060.
2) Oxaloacetate <=> L-Aspartate. Reaction R00355.
3) L-Aspartate <=> Oxaloacetate. Reaction R00355.
4) Oxaloacetate => Phosphoenolpyruvate. ATP + Oxaloacetate <=> ADP + Phosphoenolpyruvate + CO2 (R00341, EC 4.1.1.49). Catalysed by phosphoenolpyruvate carboxykinase (ATP): X875_12260.

Further reactions:
  Acetyl-CoA => Malonyl-CoA. ATP + Acetyl-CoA + HCO3- <=> ADP + Orthophosphate + Malonyl-CoA (R00742, EC 6.4.1.2). Catalysed by acetyl-CoA carboxylase, biotin carboxylase subunit: X875_19190; acetyl-CoA carboxylase carboxyl transferase subunit alpha: X875_1340; acetyl-CoA carboxylase carboxyl transferase subunit beta: X875_10680; acetyl-CoA carboxylase biotin carboxyl carrier protein: X875_19180.
  Acetoacetyl-CoA <=> Acetyl-CoA. 2 Acetyl-CoA <=> CoA + Acetoacetyl-CoA (R00238, EC 2.3.1.9). Catalysed by acetyl-CoA C-acetyltransferase: X875_13740.
  Hydrogen peroxide => Oxygen. 2 Hydrogen peroxide <=> Oxygen + 2 H2O (R00009, EC 1.11.1.6). Catalysed by catalase: X875_2370.
  Glycine => L-Serine. 5,10-Methylenetetrahydrofolate + Glycine + H2O <=> Tetrahydrofolate + L-Serine (R00945, EC 2.1.2.1). Catalysed by glycine hydroxymethyltransferase: X875_15390.
  Glycine => Ammonia. Glycine + Tetrahydrofolate + NAD+ <=> 5,10-Methylenetetrahydrofolate + Ammonia + CO2 + NADH + H+ (R01221, EC 1.4.1.27). Catalysed by dihydrolipoyl dehydrogenase: X875_12050.
  2-Dehydro-3-deoxy-6-phospho-D-gluconate <=> D-Glyceraldehyde 3-phosphate + Pyruvate (R05605, EC 4.1.2.14). Catalysed by 2-dehydro-3-deoxyphosphogluconate aldolase / (4S)-4-hydroxy-2-oxoglutarate aldolase: X875_20740.
  (S)-Malate <=> Pyruvate + CO2. (S)-Malate + NADP+ <=> Pyruvate + CO2 + NADPH + H+ (R00216, EC 1.1.1.40). Catalysed by malate dehydrogenase (oxaloacetate-decarboxylating)(NADP+): X875_9550.
  Dihydrolipoylprotein => Lipoylprotein. Dihydrolipoylprotein + NAD+ <=> Lipoylprotein + NADH + H+ (R03815, EC 1.8.1.4). Catalysed by dihydrolipoyl dehydrogenase: X875_12050.
  O-Phospho-L-serine => L-Serine. O-Phospho-L-serine + H2O <=> L-Serine + Orthophosphate (R00582, EC 3.1.3.3). Catalysed by phosphoserine phosphatase: X875_4470.
  (Z)-But-2-ene-1,2,3-tricarboxylate <=> (2S,3R)-3-Hydroxybutane-1,2,3-tricarboxylate. (2S,3R)-3-Hydroxybutane-1,2,3-tricarboxylate <=> (Z)-But-2-ene-1,2,3-tricarboxylate + H2O (R04425, EC 4.2.1.99). Catalysed by aconitate hydratase 2 / 2-methylisocitrate dehydratase: X875_10890.
  Pyruvate => Acetyl-CoA. Pyruvate + CoA + NAD+ <=> Acetyl-CoA + CO2 + NADH + H+ (R00209, EC 1.2.1.104). Catalysed by pyruvate dehydrogenase E1 component: X875_12070; dihydrolipoyl dehydrogenase: X875_12050; pyruvate dehydrogenase E2 component (dihydrolipoyllysine-residue acetyltransferase): X875_12060.
  2-Oxoglutarate => Succinyl-CoA. 2-Oxoglutarate + CoA + NAD+ <=> Succinyl-CoA + CO2 + NADH + H+ (R08549, EC 1.2.1.105). Catalysed by 2-oxoglutarate dehydrogenase E1 component: X875_9630; dihydrolipoyl dehydrogenase: X875_12050; 2-oxoglutarate dehydrogenase E2 component (dihydrolipoamide succinyltransferase): X875_9620.
  alpha-D-Glucose 6-phosphate <=> beta-D-Fructose 6-phosphate (R02740, EC 5.3.1.9). Catalysed by glucose-6-phosphate isomerase: X875_5380.
  Ammonia => Carbamoyl phosphate. ATP + Ammonia + HCO3- <=> ADP + Carbamoyl phosphate + H2O (R00150, EC 2.7.2.2). Catalysed by carbamate kinase: X875_8770.
  Formate => CO2. Formate + NAD+ <=> H+ + CO2 + NADH (R00519, EC 1.17.1.9). Catalysed by formate dehydrogenase major subunit: X875_14410, X875_14420; formate dehydrogenase iron-sulfur subunit: X875_14430; formate dehydrogenase subunit gamma: X875_14440.
  Formaldehyde => Formate. S-Formylglutathione + H2O <=> Formate + Glutathione (R00527, EC 3.1.2.12). Catalysed by S-formylglutathione hydrolase: X875_2630.

Modules complete in this genome:
  Cysteine biosynthesis, serine => cysteine (M00021)
  Citrate cycle, first carbon oxidation, oxaloacetate => 2-oxoglutarate (M00010)
  Citrate cycle, second carbon oxidation, 2-oxoglutarate => oxaloacetate (M00011)
  Glycolysis, core module involving three-carbon compounds (M00002)
  Pentose phosphate pathway, oxidative phase, glucose-6P => ribulose-5P (M00006)
  Pentose phosphate pathway, non-oxidative phase, fructose-6P => ribose-5P (M00007)
  Citrate cycle (TCA cycle, Krebs cycle) (M00009)
  Phosphate acetyltransferase-acetate kinase pathway, acetyl-CoA => acetate (M00579)
  CAM (Crassulacean acid metabolism), dark (M00168)
  Pyruvate oxidation, pyruvate => acetyl-CoA (M00307)
